One subsystem of Path2Models BMID000000141803, a genome-scale metabolic model of Sulcia muelleri (strain CARI): 15 reactions and 12 genes.
The model assigns no subsystems; reactions are grouped by the KEGG pathway of their KEGG reaction, so a group may be only a fragment of its pathway. Arrows are two-way because the pipeline did not curate directions.

1. hydrogen-carbonate:L-glutamine amido-ligase (ADP-forming, carbamate-phosphorylating), EC 6.3.5.5
   H2O + 2 ATP + L-glutamine zwitterion + bicarbonate <-> 2 H(+) + carbamoyl phosphate(2-) + 2 ADP + L-glutamate + phosphate  (intracellular)
   Genes: SMCARI_132 or SMCARI_133 or MetaCyc_GH8S_132_MONOMER

2. Carbon-dioxide:ammonia ligase (ADP-forming,carbamate-phosphorylating), EC 6.3.4.16
   3 H(+) + carbamoyl phosphate(2-) + 2 ADP + phosphate <-> CO(2) + NH4(+) + H2O + 2 ATP  (intracellular)
   Genes: MetaCyc_GH8S_132_MONOMER or MetaCyc_GH8S_133_MONOMER

3. L-glutamate:NAD+ oxidoreductase (deaminating), EC 1.4.1.2, 1.4.1.3, 1.4.1.4
   H2O + NAD(+) + L-glutamate <-> H(+) + NADH(2-) + NH4(+) + 2-oxoglutarate  (intracellular)
   Genes: SMCARI_227

4. L-Aspartate:2-oxoglutarate aminotransferase, EC 2.6.1.1
   oxaloacetate + L-glutamate <-> 2-oxoglutarate + L-aspartate(1-)  (intracellular)
   Genes: SMCARI_227 or MetaCyc_GH8S_227_MONOMER

5. L-glutamate:NAD+ oxidoreductase (transaminating), EC 1.4.1.14
   H(+) + NADH(2-) + 2-oxoglutarate + L-glutamine zwitterion <-> NAD(+) + 2 L-glutamate  (intracellular)
   Genes: SMCARI_227

6. (S)-1-pyrroline-5-carboxylate:NAD+ oxidoreductase, EC 1.5.1.-, 1.5.1.12
   2 H2O + (S)-1-pyrroline-5-carboxylate + NAD(+) <-> H(+) + NADH(2-) + L-glutamate  (intracellular)
   Genes: SMCARI_270

7. (S)-1-pyrroline-5-carboxylate:NADP+ oxidoreductase, EC 1.5.1.12
   2 H2O + (S)-1-pyrroline-5-carboxylate + NADP(+) <-> H(+) + NADPH + L-glutamate  (intracellular)
   Genes: SMCARI_270 or MetaCyc_GH8S_270_MONOMER

8. L-Glutamate:NADP+ oxidoreductase (transaminating), EC 1.4.1.13
   H(+) + 2-oxoglutarate + L-glutamine zwitterion + NADPH <-> NADP(+) + 2 L-glutamate  (intracellular)
   Genes: SMCARI_227

9. L-Glutamate:NADP+ oxidoreductase (deaminating), EC 1.4.1.13, 1.4.1.2, 1.4.1.3, 1.4.1.4
   H2O + NADP(+) + L-glutamate <-> H(+) + NH4(+) + 2-oxoglutarate + NADPH  (intracellular)
   Genes: SMCARI_227

10. L-Alanine:2-oxoglutarate aminotransferase, EC 2.6.1.2
   pyruvate + L-glutamate <-> 2-oxoglutarate + L-alanine zwitterion  (intracellular)
   Genes: SMCARI_227

11. L-Glutamine amidohydrolase, EC 1.4.1.13, 1.4.7.1, 3.5.1.2, 3.5.1.38, 4.3.3.6, 6.3.5.4, 6.3.5.5
   H2O + L-glutamine zwitterion <-> NH4(+) + L-glutamate  (intracellular)
   Genes: MetaCyc_GH8S_132_MONOMER

12. L-Citrulline:L-aspartate ligase (AMP-forming), EC 6.3.4.5
   H(+) + diphosphate(3-) + AMP + (N(omega)-L-arginino)succinate(1-) <-> L-citrulline zwitterion + ATP + L-aspartate(1-)  (intracellular)
   Genes: SMCARI_129 or MetaCyc_GH8S_129_MONOMER

13. IMP:L-aspartate ligase (GDP-forming), EC 6.3.4.4
   H(+) + IMP(2-) + L-aspartate(1-) + GTP <-> 2 H(+) + GDP(2-) + N(6)-(1,2-dicarboxylatoethyl)-AMP(4-) + phosphate  (intracellular)

14. N6-(1,2-dicarboxyethyl)AMP AMP-lyase (fumarate-forming), EC 4.3.2.2
   AMP + fumarate(2-) <-> N(6)-(1,2-dicarboxylatoethyl)-AMP(4-)  (intracellular)
   Genes: MetaCyc_GH8S_272_MONOMER

15. 2-(Nomega-L-arginino)succinate arginine-lyase (fumarate-forming), EC 4.3.2.1
   L-argininium(1+) + fumarate(2-) <-> (N(omega)-L-arginino)succinate(1-)  (intracellular)
   Genes: SMCARI_272 or MetaCyc_GH8S_272_MONOMER

Subsystem: Alanine, aspartate and glutamate metabolism